1196176.3 (emmamglass/PATHGENN): Pyrimidine metabolism
Organism: Listeria monocytogenes serotype 1/2a str. 88-0478
64 reactions and 55 genes.
The model file names no subsystems; reactions are grouped by the subsystem or pathway that their identifiers have in BiGG, VMH, KEGG or MetaCyc, so a group may be only a fragment of its pathway.
Gene identifiers with a prefix, such as pbut:DTO10_09525, appear to be sequence matches in KEGG and can belong to other species.

1. Cytidine-5'-Monophosphate Phosphohydrolase, EC 3.1.3.5, 3.1.3.91
   CMP + H2O => Phosphate + Cytidine  (cytosol)
   Genes: pbut:DTO10_09525 or bih:BIP78_1623 or pdh:B9T62_01610 or lmr:LMR479A_0138

2. Cytidine Deaminase, EC 3.5.4.5
   Cytidine + H2O + H+ <=> Uridine + NH3  (cytosol)
   Genes: sagp:V193_04415 or lmo:lmo1463

3. Uridine:Phosphate Alpha-D-Ribosyltransferase, EC 2.4.2.2, 2.4.2.3
   Phosphate + Uridine <=> Uracil + Ribose 1-phosphate  (cytosol)
   Genes: lmn:LM5578_2195

4. UMP diphosphorylase, EC 2.4.2.9
   Uracil + PRPP => PPi + H+ + UMP  (cytosol)
   Genes: lmo:lmo2538 or lmo:lmo1840

5. Rxnqt-4150, EC 3.1.3.5
   UMP + H2O => Phosphate + Uridine  (cytosol)
   Genes: pbut:DTO10_09525 or bih:BIP78_1623 or pdh:B9T62_01610 or lmr:LMR479A_0138

6. ITP:uridine 5'-phosphotransferase, EC 2.7.1.48
   ITP + Uridine <=> H+ + IDP + UMP  (cytosol)
   Genes: lmo:lmo1497

7. ITP:cytidine 5'-phosphotransferase, EC 2.7.1.48
   ITP + Cytidine <=> CMP + H+ + IDP  (cytosol)
   Genes: lmo:lmo1497

8. Ump Kinase, EC 2.7.4.14, 2.7.4.22, 2.7.4.4
   ATP + H+ + UMP <=> ADP + UDP  (cytosol)
   Genes: lmo:lmo1313 or lmo:lmo1939

9. dUTP:uridine 5'-phosphotransferase, EC 2.7.1.48
   Uridine + dUTP <=> H+ + UMP + dUDP  (cytosol)
   Genes: lmo:lmo1497

10. dGTP:uridine 5'-phosphotransferase, EC 2.7.1.48
   dGTP + Uridine <=> H+ + UMP + dGDP  (cytosol)
   Genes: lmo:lmo1497

11. GTP:uridine 5'-phosphotransferase, EC 2.7.1.48
   GTP + Uridine <=> GDP + H+ + UMP  (cytosol)
   Genes: lmo:lmo1497

12. UTP:uridine 5'-phosphotransferase, EC 2.7.1.48
   UTP + Uridine <=> UDP + H+ + UMP  (cytosol)
   Genes: lmo:lmo1497

13. dCTP:uridine 5'-phosphotransferase, EC 2.7.1.48
   Uridine + dCTP <=> H+ + UMP + dCDP  (cytosol)
   Genes: lmo:lmo1497

14. dTTP:uridine 5'-phosphotransferase, EC 2.7.1.48
   Uridine + TTP <=> H+ + UMP + dTDP  (cytosol)
   Genes: lmo:lmo1497

15. ATP:uridine 5'-phosphotransferase, EC 2.7.1.48
   ATP + Uridine <=> ADP + H+ + UMP  (cytosol)
   Genes: lmo:lmo1497

16. dATP:uridine 5'-phosphotransferase, EC 2.7.1.48
   dATP + Uridine <=> H+ + UMP + dADP  (cytosol)
   Genes: lmo:lmo1497

17. dATP:cytidine 5'-phosphotransferase, EC 2.7.1.48
   dATP + Cytidine <=> CMP + H+ + dADP  (cytosol)
   Genes: lmo:lmo1497

18. Thymidylate Kinase, EC 2.7.4.12, 2.7.4.13, 2.7.4.9
   ATP + H+ + dTMP <=> dTDP + ADP  (cytosol)
   Genes: lmo:lmo2693

19. Dtdp Phosphotransferase, EC 2.7.4.6
   ATP + dTDP <=> TTP + ADP  (cytosol)
   Genes: lmo:lmo1929

20. dTTP:cytidine 5'-phosphotransferase, EC 2.7.1.48
   TTP + Cytidine <=> CMP + H+ + dTDP  (cytosol)
   Genes: lmo:lmo1497

21. 2'-Deoxycytidine diphosphate:oxidized-thioredoxin 2'-oxidoreductase, EC 1.17.4.1
   CDP + trdrd <=> dCDP + H2O + trdox  (cytosol)
   Genes: naa:Nps_03390 or lmo:lmo2155 or lmo:lmo2154

22. Dcdp Phosphotransferase, EC 2.7.4.6
   ATP + dCDP <=> dCTP + ADP  (cytosol)
   Genes: lmo:lmo1929

23. dCTP nucleotidohydrolase, EC 3.6.1.12, 3.6.1.65, 3.6.1.9
   dCTP + H2O => PPi + 2 H+ + dCMP  (cytosol)
   Genes: tgr:Tgr7_0591

24. 5'-Nucleotidase (Dcmp), EC 3.1.3.-, 3.1.3.5
   dCMP + H2O => Phosphate + Deoxycytidine  (cytosol)
   Genes: pbut:DTO10_09525 or bih:BIP78_1623 or pdh:B9T62_01610 or lmr:LMR479A_0138 or prq:CYG50_02685

25. Deoxycytidine aminohydrolase, EC 3.5.4.14, 3.5.4.5
   Deoxycytidine + H2O + H+ <=> NH3 + Deoxyuridine  (cytosol)
   Genes: sagp:V193_04415 or lmo:lmo1463

26. deoxyuridine:orthophosphate 2-deoxy-D-ribosyltransferase, EC 2.4.2.1, 2.4.2.23, 2.4.2.3
   Phosphate + Deoxyuridine <=> Uracil + deoxyribose-1-phosphate  (cytosol)
   Genes: lmo:lmo1953 or lmo:lmo1856 or lmn:LM5578_2195

27. 5-ribosyluracil 5-phosphate synthetase, EC 3.2.-.-, 4.2.1.70
   Uracil + ribose-5-phosphate <=> Pseudouridine 5'-phosphate + H2O  (cytosol)
   Genes: lmo:lmo2340

28. ATP:pseudouridine 5'-phosphotransferase, EC 2.7.1.83
   Pseudouridine + ATP <=> ADP + H+ + Pseudouridine 5'-phosphate  (cytosol)
   Genes: lmh:LMHCC_0265

29. Thymidine:Phosphate Deoxy-Alpha-D-Ribosyltransferase, EC 2.4.2.2, 2.4.2.4
   Phosphate + Thymidine <=> deoxyribose-1-phosphate + Thymine  (cytosol)
   Genes: lmn:LM5578_2195

30. 5-Methylcytosine aminohydrolase, EC 3.5.4.1
   5-Methylcytosine + H2O + H+ <=> Thymine + NH3  (cytosol)
   Genes: sfa:Sfla_2548

31. ATP:deoxyuridine 5'-phosphotransferase, EC 2.7.1.21
   ATP + Deoxyuridine <=> ADP + H+ + dUMP  (cytosol)
   Genes: lmn:LM5578_2739

32. 5'-Nucleotidase (Dump), EC 3.1.3.5
   H2O + dUMP => Phosphate + Deoxyuridine  (cytosol)
   Genes: pbut:DTO10_09525 or bih:BIP78_1623 or pdh:B9T62_01610 or lmr:LMR479A_0138 or prq:CYG50_02685

33. ATP:dUMP phosphotransferase, EC 2.7.4.4, 2.7.4.9
   ATP + H+ + dUMP <=> ADP + dUDP  (cytosol)
   Genes: lmo:lmo2693

34. 2'-Deoxyuridine 5'-diphosphate:oxidized-thioredoxin, EC 1.17.4.1
   UDP + trdrd <=> dUDP + trdox + H2O  (cytosol)
   Genes: naa:Nps_03390 or lmo:lmo2155 or lmo:lmo2154

35. Dudp Phosphotransferase, EC 2.7.4.6
   ATP + dUDP <=> ADP + dUTP  (cytosol)
   Genes: lmo:lmo1929

36. Dutp Pyrophosphatase, EC 3.6.1.19, 3.6.1.23
   dUTP + H2O => dUMP + PPi + 2 H+  (cytosol)
   Genes: ntr:B0W44_04475 or lmn:LM5578_1312 or lmn:LM5578_1838 or gct:GC56T3_0826

37. Dcmp Aminohydrolase, EC 3.5.4.12
   H2O + H+ + dCMP <=> NH3 + dUMP  (cytosol)
   Genes: lmn:LM5578_1625

38. 5,10-Methylenetetrahydrofolate:dUMP C-methyltransferase, EC 2.1.1.45
   5-10-Methylenetetrahydrofolate + dUMP => dTMP + Dihydrofolate  (cytosol)
   Genes: lmn:LM5578_2076

39. 5'-nucleotidase (dTMP), EC 3.1.3.35, 3.1.3.5
   dTMP + H2O => Thymidine + Phosphate  (cytosol)
   Genes: pbut:DTO10_09525 or bih:BIP78_1623 or pdh:B9T62_01610 or lmr:LMR479A_0138 or prq:CYG50_02685

40. ATP:thymidine 5'-phosphotransferase, EC 2.7.1.21
   Thymidine + ATP <=> dTMP + ADP + H+  (cytosol)
   Genes: lmn:LM5578_2739

41. dUTP:cytidine 5'-phosphotransferase, EC 2.7.1.48
   dUTP + Cytidine <=> CMP + H+ + dUDP  (cytosol)
   Genes: lmo:lmo1497

42. Thioredoxin Reductase (Nadph), EC 1.6.4.5, 1.8.1.9
   NADPH + H+ + trdox <=> NADP + trdrd  (cytosol)
   Genes: chg:AXF12_10775 or lmo:lmo2478 or git:C6V83_10585 or hcv:FTV88_2844 or rop:ROP_71870 or tfa:BW733_11380 or elm:ELI_0642 or cte:CT1512 or mvq:MYVA_2637

43. Cytidylate Kinase, EC 2.7.4.14, 2.7.4.25
   ATP + H+ + dCMP <=> ADP + dCDP  (cytosol)
   Genes: lmo:lmo1939

44. dCDP nucleotidohydrolase, EC 3.6.1.12, 3.6.1.6
   H2O + dCDP => Phosphate + 2 H+ + dCMP  (cytosol)
   Genes: tgr:Tgr7_0591

45. dCTP:cytidine 5'-phosphotransferase, EC 2.7.1.48
   dCTP + Cytidine <=> CMP + H+ + dCDP  (cytosol)
   Genes: lmo:lmo1497

46. dGTP:cytidine 5'-phosphotransferase, EC 2.7.1.48
   dGTP + Cytidine <=> CMP + H+ + dGDP  (cytosol)
   Genes: lmo:lmo1497

47. Cytidine:orthophosphate alpha-D-ribosyltransferase, EC 2.4.2.2
   Cytosine + Ribose 1-phosphate => Phosphate + Cytidine  (cytosol)
   Genes: lmn:LM5578_2195

48. UTP:cytidine 5'-phosphotransferase, EC 2.7.1.48
   UTP + Cytidine <=> UDP + CMP + H+  (cytosol)
   Genes: lmo:lmo1497

49. ATP:cytidine 5'-phosphotransferase, EC 2.7.1.-, 2.7.1.213, 2.7.1.48
   ATP + Cytidine <=> ADP + CMP + H+  (cytosol)
   Genes: lmo:lmo1497

50. GTP:cytidine 5'-phosphotransferase, EC 2.7.1.-, 2.7.1.48
   GTP + Cytidine <=> GDP + CMP + H+  (cytosol)
   Genes: lmo:lmo1497

51. Cytosine aminohydrolase, EC 3.5.4.1
   Cytosine + H2O + H+ => NH3 + Uracil  (cytosol)
   Genes: sfa:Sfla_2548

52. 3-Hydroxypropionate:Nadp+ Oxidoreductase, EC 1.1.1.-, 1.1.1.298
   Hydracrylic acid + NADP <=> 3-Oxopropanoate + NADPH + H+  (cytosol)
   Genes: kpd:CW740_11320 or lok:Loa_02425

53. OPRT, EC 2.4.2.10
   Orotidylic acid + PPi + H+ <=> Orotate + PRPP  (cytosol)
   Genes: lmn:LM5578_2033

54. (S)-Dihydroorotate:Nad+ Oxidoreductase, EC 1.3.1.14, 1.3.3.2
   NAD + S-Dihydroorotate <=> NADH + H+ + Orotate  (cytosol)
   Genes: tsu:Tresu_2513 or tha:TAM4_1200 or lmo:lmo1833

55. ATP:UDP phosphotransferase, EC 2.7.4.6
   ATP + UDP <=> ADP + UTP  (cytosol)
   Genes: lmo:lmo1929

56. CTP synthase, EC 6.3.4.2
   L-Glutamine + UTP + H2O + ATP => CTP + ADP + Phosphate + L-Glutamate + 2 H+  (cytosol)
   Genes: hhm:BN341_18130 or lmo:lmo2559

57. ATP:CDP phosphotransferase, EC 2.7.4.6
   ATP + CDP <=> ADP + CTP  (cytosol)
   Genes: lmo:lmo1929

58. Utp:Ammonia Ligase (Adp-Forming), EC 6.3.4.2
   ATP + NH3 + UTP => ADP + Phosphate + CTP + 2 H+  (cytosol)
   Genes: hhm:BN341_18130 or lmo:lmo2559

59. Atp:2'-Deoxy-5-Hydroxymethylcytidine-5'-Diphosphate Phosphotransferase, EC 2.7.4.6
   2'-Deoxy-5-hydroxymethylcytidine-5'-diphosphate + ATP <=> 2'-Deoxy-5-hydroxymethylcytidine-5'-triphosphate + ADP  (cytosol)
   Genes: lmo:lmo1929

60. CARBPSYN-RXN, EC 6.3.5.5
   H2O + 2 ATP + L-Glutamine + H2CO3 => 2 ADP + Phosphate + L-Glutamate + 2 H+ + Carbamoylphosphate  (cytosol)
   Genes: haxi:HAALTHF_04080n or lmo:lmo1835 or lmo:lmo1836

61. ASPCARBTRANS-RXN, EC 2.1.3.2
   Carbamoylphosphate + L-Aspartate => Phosphate + H+ + N-Carbamoyl-L-aspartate  (cytosol)
   Genes: smag:AN936_04810 or lmn:LM5578_2040

62. Dihydroorotase, EC 3.5.2.3
   N-Carbamoyl-L-aspartate + H+ <=> S-Dihydroorotate + H2O  (cytosol)
   Genes: lmn:LM5578_2039

63. Cytidylate Kinase, EC 2.7.4.14, 2.7.4.25
   ATP + CMP + H+ <=> ADP + CDP  (cytosol)
   Genes: lmo:lmo1939

64. ODCase, EC 4.1.1.23
   H+ + Orotidylic acid => CO2 + UMP  (cytosol)
   Genes: lmo:lmo1832

Genes: ntr:B0W44_04475, lmn:LM5578_1312, lmn:LM5578_1838, gct:GC56T3_0826, naa:Nps_03390, lmo:lmo2155, lmo:lmo2154, sagp:V193_04415, lmo:lmo1463, chg:AXF12_10775, lmo:lmo2478, git:C6V83_10585, hcv:FTV88_2844, rop:ROP_71870, tfa:BW733_11380, elm:ELI_0642, cte:CT1512, mvq:MYVA_2637, pbut:DTO10_09525, bih:BIP78_1623, pdh:B9T62_01610, lmr:LMR479A_0138, prq:CYG50_02685, lmo:lmo2538, lmo:lmo1840, lmo:lmo1313, lmo:lmo1939, hhm:BN341_18130, lmo:lmo2559, sfa:Sfla_2548, kpd:CW740_11320, lok:Loa_02425, lmn:LM5578_2039, lmn:LM5578_2033, smag:AN936_04810, lmn:LM5578_2040, tsu:Tresu_2513, tha:TAM4_1200, lmo:lmo1833, lmo:lmo2693, lmo:lmo1953, lmo:lmo1856, lmn:LM5578_2195, lmo:lmo1929, lmn:LM5578_1625, haxi:HAALTHF_04080n, lmo:lmo1835, lmo:lmo1836, tgr:Tgr7_0591, lmn:LM5578_2076, lmn:LM5578_2739, lmo:lmo2340, lmh:LMHCC_0265, lmo:lmo1497, lmo:lmo1832